One subsystem of bin28_SPAdes_re-assembly_contigs.fa_assembly.RAST.mdl (vicru93/Community-scale-metabolic-modelling-in-AD), a genome-scale metabolic model of an organism or community that the file does not name: 7 reactions and 6 genes.
The model file names no subsystems; reactions are grouped by the subsystem or pathway that their identifiers have in BiGG, VMH, KEGG or MetaCyc, so a group may be only a fragment of its pathway.

1. 5,10-methylenetetrahydrofolate:NADP+ oxidoreductase, EC 1.5.1.5
   NADP + 5-10-Methylenetetrahydrofolate <-> NADPH + 5-10-Methenyltetrahydrofolate  (cytosol)
   Genes: bin28_SPAdes_re-assembly_contigs.fa_assembly.RAST.CDS.599

2. 5,10-Methenyltetrahydrofolate 5-hydrolase(decyclizing), EC 3.5.4.9
   H2O + 5-10-Methenyltetrahydrofolate <-> H+ + 10-Formyltetrahydrofolate  (cytosol)
   Genes: bin28_SPAdes_re-assembly_contigs.fa_assembly.RAST.CDS.599

3. 5-Formiminotetrahydrofolate ammonia-lyase (cyclizing), EC 4.3.1.4
   NH3 + 5-10-Methenyltetrahydrofolate -> 2 H+ + 5-Formiminotetrahydrofolate  (cytosol)
   Genes: bin28_SPAdes_re-assembly_contigs.fa_assembly.RAST.CDS.2992

4. rxn03005, EC 2.1.2.2
   2 H+ + Tetrahydrofolate + N-Formyl-GAR <-> H2O + 5-10-Methenyltetrahydrofolate + GAR  (cytosol)
   Genes: bin28_SPAdes_re-assembly_contigs.fa_assembly.RAST.CDS.192_mRNA and bin28_SPAdes_re-assembly_contigs.fa_assembly.RAST.CDS.192

5. S-Aminomethyldihydrolipoylprotein:(6S)-tetrahydrofolate aminomethyltransferase (ammonia-forming), EC 2.1.2.10
   H2O + 5-10-Methenyltetrahydrofolate <-> H+ + 5-Formyltetrahydrofolate  (cytosol)
   Genes: bin28_SPAdes_re-assembly_contigs.fa_assembly.RAST.CDS.2162_mRNA and bin28_SPAdes_re-assembly_contigs.fa_assembly.RAST.CDS.2162

6. Dihydrofolate:NADP+ oxidoreductase, EC 1.5.1.3
   Folate + NADPH + H+ -> NADP + Dihydrofolate  (cytosol)

7. 5,6,7,8-Tetrahydrofolate:NADP+ oxidoreductase, EC 1.5.1.3
   NADPH + H+ + Dihydrofolate -> NADP + Tetrahydrofolate  (cytosol)

Subsystem: One carbon pool by folate